One subsystem of Bradyrhizobium japonicum USDA 110 (ModelSEED/ProjectNotebooks), a genome-scale metabolic model of Bradyrhizobium diazoefficiens USDA 110: 12 reactions and 10 genes.
The model file names no subsystems; reactions are grouped by the subsystem or pathway that their identifiers have in BiGG, VMH, KEGG or MetaCyc, so a group may be only a fragment of its pathway.

1. dimethyallyl diphosphate:NADP+ oxidoreductase, EC 1.17.1.2
   H+ + NADPH + 1-Hydroxy-2-methyl-2-butenyl 4-diphosphate => NADP + H2O + DMAPP  (cytosol)
   Genes: peg_1314 or peg_3007

2. Dimethylallyl-diphosphate:isopentenyl-diphosphate, EC 2.5.1.1
   Isopentenyldiphosphate + DMAPP => PPi + Geranyldiphosphate  (cytosol)
   Genes: peg_2148 or peg_2531 or peg_946

3. Geranyl-diphosphate:isopentenyl-diphosphate geranyltrans-transferase, EC 2.5.1.10
   Isopentenyldiphosphate + Geranyldiphosphate => PPi + Farnesyldiphosphate  (cytosol)
   Genes: peg_2148 or peg_2531 or peg_946

4. trans,trans-Farnesyl-diphosphate:isopentenyl-diphosphate, EC 2.5.1.29
   Isopentenyldiphosphate + Farnesyldiphosphate => Geranylgeranyl diphosphate + PPi  (cytosol)
   Genes: peg_2148 or peg_2531 or peg_946

5. isopentenyl-diphosphate:NAD(P)+ oxidoreductase, EC 1.17.1.2
   H+ + NADPH + 1-Hydroxy-2-methyl-2-butenyl 4-diphosphate => Isopentenyldiphosphate + NADP + H2O  (cytosol)
   Genes: peg_1314 or peg_3007

6. di-trans,poly-cis-Decaprenyl-diphosphate:isopentenyl-diphosphate, EC 2.5.1.31
   7 Isopentenyldiphosphate + trans,trans,cis-Geranylgeranyl diphosphate => 7 PPi + Bactoprenyl diphosphate  (cytosol)
   Genes: peg_852 or peg_4857

7. 1-hydroxy-2-methyl-2-(E)-butenyl 4-diphosphate reductase (ipdp), EC 1.17.1.2
   H+ + NADH + 1-Hydroxy-2-methyl-2-butenyl 4-diphosphate => NAD + Isopentenyldiphosphate + H2O  (cytosol)
   Genes: peg_1314 or peg_3007

8. 1-Deoxy-D-xylulose-5-phosphate isomeroreductase, EC 1.1.1.267
   2-C-methyl-D-erythritol4-phosphate + NADP <=> H+ + NADPH + 1-deoxy-D-xylulose5-phosphate  (cytosol)
   Genes: peg_4855

9. 1-hydroxy-2-methyl-2-(E)-butenyl 4-diphosphate reductase (dmpp), EC 1.17.1.2
   H+ + NADH + 1-Hydroxy-2-methyl-2-butenyl 4-diphosphate => NAD + H2O + DMAPP  (cytosol)
   Genes: peg_1314 or peg_3007

10. CTP: 2-C-Methyl-D-erythritol 4-phosphate cytidylyltransferase, EC 2.7.7.60
   2-C-methyl-D-erythritol4-phosphate + CTP <=> 4--cytidine5-diphospho-2-C-methyl-D-erythritol + PPi  (cytosol)
   Genes: peg_4485

11. ATP: 4-(Cytidine 5'-diphospho)-2-C-methyl-D-erythritol, EC 2.7.1.148
   4--cytidine5-diphospho-2-C-methyl-D-erythritol + ATP <=> 2-phospho-4--cytidine5-diphospho-2-C-methyl-D-erythritol + ADP  (cytosol)
   Genes: peg_2526

12. 2-Phospho-4-(cytidine 5'-diphospho)-2-C-methyl-D-erythritol, EC 4.6.1.12
   2-phospho-4--cytidine5-diphospho-2-C-methyl-D-erythritol <=> 2-C-methyl-D-erythritol2-4-cyclodiphosphate + CMP  (cytosol)
   Genes: peg_4485

Subsystem: Terpenoid backbone biosynthesis